431947.7 (emmamglass/Bacterial_Pathogens_GENRE_Database): Monoterpenoid biosynthesis
Organism: Porphyromonas gingivalis ATCC 33277
3 reactions and 1 gene.
The model file names no subsystems; reactions are grouped by the subsystem or pathway that their identifiers have in BiGG, VMH, KEGG or MetaCyc, so a group may be only a fragment of its pathway.

reaction | equation | compartment | EC | gene rule | PMID
rxn01786_c: (-)-Limonene,NADPH:oxygen oxidoreductase (6-hydroxylating) | Limonene + NADPH + O2 + H+ -> (-)-trans-Carveol + H2O + NADP | cytosol | 1.14.13.48 | ag:AAC25032 | -
rxn19263_c: Carveol Dehydrogenase | NADP + (-)-trans-Carveol <-> Carvol + NADPH + H+ | cytosol | 1.1.1.243 | ag:AAC25032 | -
rxn01788_c: (-)-Limonene,NADPH:oxygen oxidoreductase (7-hydroxylating) | NADPH + O2 + H+ + Limonene -> Perillyl alcohol + H2O + NADP | cytosol | 1.14.13.49 | ag:AAC25032 | -